Cardiolipin Biosynthesis CL(14:0/i-17:0/i-17:0/18:2(9Z,11Z)) (SMP0203906)

Organism: Homo sapiens
Category: Metabolic

Description
Cardiolipin (CL) is an important component of the inner mitochondrial membrane where it constitutes about 20% of the total lipid composition. It is essential for the optimal function of numerous enzymes that are involved in mitochondrial energy metabolism (Wikipedia). Cardiolipin biosynthesis occurs mainly in the mitochondria, but there also exists an alternative synthesis route for CDP-diacylglycerol that takes place in the endoplasmic reticulum. This second route may supplement this pathway. All membrane-localized enzymes are coloured dark green in the image. First, dihydroxyacetone phosphate (or glycerone phosphate) from glycolysis is used by the cytosolic enzyme glycerol-3-phosphate dehydrogenase [NAD(+)] to synthesize sn-glycerol 3-phosphate. Second, the mitochondrial outer membrane enzyme glycerol-3-phosphate acyltransferase esterifies an acyl-group to the sn-1 position of sn-glycerol 3-phosphate to form 1-acyl-sn-glycerol 3-phosphate (lysophosphatidic acid or LPA). Third, the enzyme 1-acyl-sn-glycerol-3-phosphate acyltransferase converts LPA into phosphatidic acid (PA or 1,2-diacyl-sn-glycerol 3-phosphate) by esterifying an acyl-group to the sn-2 position of the glycerol backbone. PA is then transferred to the inner mitochondrial membrane to continue cardiolipin synthesis. Fourth, magnesium-dependent phosphatidate cytidylyltransferase catalyzes the conversion of PA into CDP-diacylglycerol. Fifth, CDP-diacylglycerol--glycerol-3-phosphate 3-phosphatidyltransferase synthesizes phosphatidylglycerophosphate (PGP). Sixth, phosphatidylglycerophosphatase and protein-tyrosine phosphatase dephosphorylates PGP to form phosphatidylglycerol (PG). Last, cardiolipin synthase catalyzes the synthesis of cardiolipin by transferring a phosphatidyl group from a second CDP-diacylglycerol to PG. It requires a divalent metal cation cofactor.

Proteins
Glycerol-3-phosphate dehydrogenase [NAD(+)], cytoplasmic (GPD1, P21695); 1-Acyl-sn-glycerol-3-phosphate acyltransferase epsilon (AGPAT5, Q9NUQ2); Phosphatidate cytidylyltransferase 2 (CDS2, O95674); CDP-diacylglycerol--glycerol-3-phosphate 3-phosphatidyltransferase, mitochondrial (PGS1, Q32NB8); Phosphatidylglycerophosphatase and protein-tyrosine phosphatase 1 (PTPMT1, Q8WUK0); Cardiolipin synthase (CRLS1, Q9UJA2); Glycerol-3-phosphate acyltransferase

Genes in the diagram
GPAM

Metabolites
CDP-DG(i-17:0/18:2(9Z,11Z)); Coenzyme A; Cytidine monophosphate; Cytidine triphosphate; Dihydroxyacetone phosphate; Glycerol 3-phosphate; Hydrogen Ion; Isoheptadecanoyl-CoA; LysoPA(14:0/0:0); NAD; NADH; PA(14:0/i-17:0); PG(16:0/16:0); Phosphate; Pyrophosphate; Tetradecanoyl-CoA ; Water

Reactions among these elements
1. Dihydroxyacetone phosphate + NADH => Glycerol 3-phosphate + NAD; catalyst: Glycerol-3-phosphate dehydrogenase [NAD(+)], cytoplasmic (GPD1)
2. Tetradecanoyl-CoA  + Glycerol 3-phosphate => Coenzyme A + LysoPA(14:0/0:0); catalyst: Glycerol-3-phosphate acyltransferase (GPAM), glycerol-3-phosphate acyltransferase

References
PMID 16678169, PMID 21173190, PMID 22409430, PMID 16460752, PMID 24549054, PMID 7772607, PMID 14702039, PMID 17974005